Path2Models BMID000000141298: Biosynthesis of siderophore group nonribosomal peptides
Organism: Prochlorococcus marinus (strain MIT 9215)
1 reaction and 1 gene.
The model assigns no subsystems; reactions are grouped by the KEGG pathway of their KEGG reaction, so a group may be only a fragment of its pathway. Arrows are two-way because the pipeline did not curate directions.

1. chorismate hydroxymutase, EC 5.4.4.2, 5.4.99.6
   chorismate(2-) ⇌ isochorismate(2-)  (intracellular)
   Genes: P9215_01951